AGORA2 Klebsiella oxytoca 10 5243: Unassigned
Organism: Klebsiella oxytoca 10 5243
6 reactions and 16 genes.
Reactions are grouped by the subsystem they have in other AGORA2 strains.

1. Oxaloacetate Decarboxylase (OAADC), EC 1.1.1.38, 1.1.1.40, 4.1.1.-, 4.1.1.3
   proton + Oxaloacetate → Carbon dioxide + Pyruvate  (cytoplasm)
   Genes: HMPREF9687_RS04690 or HMPREF9687_RS03520 or HMPREF9687_RS28440 or HMPREF9687_RS08260 or HMPREF9687_RS03515 or HMPREF9687_RS04695 or HMPREF9687_RS08265 or HMPREF9687_RS08655 or HMPREF9687_RS03510

2. Propanoate:CoA ligase (AMP-forming) irreversible (r0318i)
   ATP + proton + Propionate → Propinol adenylate + Diphosphate  (cytoplasm)
   Genes: HMPREF9687_RS01195 or HMPREF9687_RS15370

3. Propinol Adenylate:Coa Ligase (AMP-Forming) Ec:6.2.1.17 Ec:6.2.1.1 (r0220)
   Propinol adenylate + Coenzyme A ⇌ AMP + proton + Propanoyl-CoA  (cytoplasm)
   Genes: HMPREF9687_RS01195 or HMPREF9687_RS15370

4. ATP:(R)-Glycerate 3-Phosphotransferase Ec:2.7.1.31 (r0339)
   ATP + D-glycerate → 3-Phospho-D-glycerate + ADP + proton  (cytoplasm)
   Genes: HMPREF9687_RS10335 or HMPREF9687_RS11200 or HMPREF9687_RS08855 or HMPREF9687_RS25410

5. Isocitrate:NADP+ Oxidoreductase (Decarboxylating) Ec:1.1.1.42 (r0422)
   Isocitrate + Nicotinamide adenine dinucleotide phosphate ⇌ oxalatosuccinate(3-) + proton + Nicotinamide adenine dinucleotide phosphate - reduced  (cytoplasm)
   Genes: HMPREF9687_RS21575

6. Oxalosuccinate:NADP+ Oxidoreductase (Decarboxylating) Ec:1.1.1.42 (r0082)
   oxalatosuccinate(3-) + proton → 2-Oxoglutarate + Carbon dioxide  (cytoplasm)
   Genes: HMPREF9687_RS21575

Genes: HMPREF9687_RS04690, HMPREF9687_RS03520, HMPREF9687_RS28440, HMPREF9687_RS08260, HMPREF9687_RS03515, HMPREF9687_RS04695, HMPREF9687_RS08265, HMPREF9687_RS08655, HMPREF9687_RS03510, HMPREF9687_RS21575, HMPREF9687_RS01195, HMPREF9687_RS15370, HMPREF9687_RS10335, HMPREF9687_RS11200, HMPREF9687_RS08855, HMPREF9687_RS25410